AGORA2 Enterococcus faecium A17 Sv1: Exchange/demand reaction
Organism: Enterococcus faecium A17 Sv1
162 reactions and 114 genes.

1. Demand for ATP, Cytosolic
   ATP + H2O => ADP + H+ + phosphate  (cytosol)
   MetaNetX MNXR892

2. DNA replication
   => DNA replication  (cytosol)
   Genes: SI3_RS11985 and unknown gene and SI3_RS12025 and SI3_RS11740 and SI3_RS05885 and SI3_RS03325 and SI3_RS03310 and (SI3_RS07670 or SI3_RS09415) and SI3_RS03755 and unknown gene and SI3_RS03305 and SI3_RS11790 and SI3_RS09725 and SI3_RS11745 and SI3_RS11265 and SI3_RS11990 and SI3_RS11915 and (SI3_RS03335 or SI3_RS15140) and SI3_RS09970 and (SI3_RS05260 or SI3_RS09720) and SI3_RS03320 and SI3_RS06710 and SI3_RS06685

3. Protein biosynthesis
   => Protein biosynthesis  (cytosol)
   Genes: SI3_RS05725 and SI3_RS09740 and SI3_RS07550 and SI3_RS10825 and SI3_RS04275 and SI3_RS03875 and SI3_RS06845 and SI3_RS11085 and SI3_RS03575 and SI3_RS07910 and SI3_RS06025 and SI3_RS06600 and SI3_RS03560 and SI3_RS09355 and SI3_RS07695 and SI3_RS06000 and SI3_RS11095 and SI3_RS03650 and SI3_RS03330 and SI3_RS03600 and SI3_RS03505 and SI3_RS08145 and SI3_RS03585 and SI3_RS11090 and SI3_RS12675 and SI3_RS08780 and SI3_RS09730 and (SI3_RS09230 or SI3_RS08095) and SI3_RS09735 and SI3_RS03580 and SI3_RS03610 and SI3_RS05515 and SI3_RS03565 and SI3_RS05895 and SI3_RS03340 and SI3_RS08140 and SI3_RS12865 and SI3_RS03620 and SI3_RS03530 and SI3_RS07020 and SI3_RS07905 and SI3_RS03525 and SI3_RS09375 and SI3_RS03555 and unknown gene and SI3_RS06125 and SI3_RS11260 and SI3_RS06835 and SI3_RS03590 and SI3_RS03550 and SI3_RS06485 and SI3_RS12870 and SI3_RS03350 and SI3_RS04280 and SI3_RS08135 and SI3_RS03655 and SI3_RS05520 and SI3_RS03570 and SI3_RS03695 and SI3_RS03665 and SI3_RS03300 and SI3_RS03545 and SI3_RS03535 and SI3_RS05715 and SI3_RS04990 and SI3_RS03625 and SI3_RS03645 and SI3_RS03540 and SI3_RS12425 and SI3_RS03230 and (SI3_RS04120 or SI3_RS03595) and SI3_RS03605 and SI3_RS12915 and SI3_RS12400 and SI3_RS04010 and SI3_RS03615 and SI3_RS03510

4. RNA transcription
   => RNA transcription  (cytosol)
   Genes: unknown gene and SI3_RS09425 and SI3_RS08315 and SI3_RS12420 and SI3_RS03295 and unknown gene and (SI3_RS15070 or SI3_RS05430) and SI3_RS08310 and SI3_RS11885 and SI3_RS03660 and SI3_RS05435 and SI3_RS12020 and SI3_RS03750

Boundary reactions, cytosol, leaves the system: 2-(Hydroxymethyl)phenol; 4-Hydroxy-benzyl alcohol; 5-deoxyribose; Hydroquinone; Sodium; teichuronic acid (GlcA + GalNac, 45 repeating unit).

Boundary reactions, cytosol, both ways: 4,5-dihydroxy-2,3-pentanedione; Produced biomass; Peptidoglycan polymer (n-1 subunits).

Boundary reactions, extracellular space, both ways: 1,2-Diacyl-sn-glycerol (dioctadecanoyl, n-C18:0); 1,5-Diaminopentane; 2-Oxobutanoate; L-dopa; 4-Aminobutanoate; 4-Amino-5-hydroxymethyl-2-methylpyrimidine; 7-Aminoclonazepam; chenodeoxycholate; Acetate; Acetaldehyde; N-acetyl-D-glucosamine; (R)-Acetoin; Adenosine; Adenosylcobalamin; D-alanine; L-alanine; L-alanyl-L-aspartate; L-alanyl-L-glutamine; L-alanyl-L-glutamate; L-alanylglycine; L-alanyl-L-histidine; L-alanyl-L-leucine; L-alanyl-L-threonine; 7-Amino Nitrozepam; L-arabinose; Arabinotriose; Arbutin; L-arginine; Arsenobetaine; Biotin; calcium(2+); Cadmium; cellobiose; L-cysteinylglycine; Chloramphenicol; Choline; Cholate; Choline sulfate; Chloride; Carbon dioxide; Co2+; L-Carnitine; crotonobetaine; Cu2+; Clonazepam; Gemcitabine; 2,2-Difluorodeoxyuridine; glycochenodeoxycholate; 1,4-Dihydroxy-2-naphthoate; Dopamine; 2-deoxy-D-ribose; Ethanol; Fe2+; Fe3+; Ferrichrome; Folate; Formate; D-Fructose; D-Galactose; galactitol; D-Glucosamine; gamma-butyrobetaine; glycocholate; D-glucose; L-glutamine; L-glutamate; Glycine; Glycyl-L-asparagine; Glycyl-L-aspartate; glycine betaine; Glycerol; Gly-Cys; Glycyl-L-glutamine; Glycyl-L-glutamate; Glycylleucine; Glycyl-L-methionine; Glycylphenylalanine; Glycylproline; Glycyl-L-tyrosine; proton; Water; Hg2+; L-histidine; Hypoxanthine; L-isoleucine; potassium; Kestose (2 fru, 1 glc inulin-type fructo-oligosaccharide); Kestopentaose (4 fru, 1 glc inulin-type fructo-oligosaccharide); Kestotetraose (3 fru, 1 glc inulin-type fructo-oligosaccharide); D-lactate; L-lactate; Lactulose; Lactose; L-leucine; L-lysine; Maltose; Maltohexaose; maltotriose; D-Mannose; D-Methionine; L-methionine; L-methionyl-L-alanine; L-methionine-R-sulfoxide; L-Methionine Sulfoxide; magnesium; Mn2+; D-Mannitol; Menaquinone 7; Menaquinone 8; Sodium; Nicotinate; Nitrosochloramphenicol; Ammonium; Nitrite; Nitrazepam, Benzalin, Neozepam; O2; Ornithine; Lead; Protoheme; hydrogenphosphate; (R)-Pantothenate; L-proline; Putrescine; Ubiquinone-8; D-ribose; Riboflavin; Salicin; D-glucitol; D-serine; L-serine; Siroheme; sulfate; Spermidine; Stachyose; Succinate; Sucrose; Taurine; taurocholate; taurochenodeoxycholate; Thiamin; L-threonine; Trehalose; L-tryptophan; Tyramine; L-tyrosine; uracil; L-valine; Xanthine; Zinc.